Pentose phosphate pathway in Homo sapiens
Subsystem of Neurona_GABA_Angarita2024 (gibbslab/GSMs), a genome-scale metabolic model of Homo sapiens. It holds 16 reactions and 16 genes.

1. Diamine N-Acetyltransferase (RE0124C), EC 2.3.1.57
   ATP + D-Gluconate ⇌ H+ + ADP + 6-Phospho-D-Gluconate  (cytosol)
   Evidence: PMID 10978316
   Note: IT - fixed proton

2. Phosphogluconate Dehydrogenase (GND), EC 1.1.1.44
   NADP+ + 6-Phospho-D-Gluconate → NADPH + CO2 + D-Ribulose 5-Phosphate  (cytosol)
   Genes: PGD
   Evidence: PMID 8978909
   Note: SMP Note no proton generation by the the reaction

3. Ribulose 5-Phosphate 3-Epimerase (RPEc), EC 5.1.3.1
   2 D-Ribulose 5-Phosphate ⇌ 2 D-Xylulose 5-Phosphate  (cytosol)
   Genes: RPE or RPE
   Evidence: PMID 4382012, 13575411
   Note: coefficient changed to 2

4. Ribulose 5-Phosphate 3-Epimerase (RPE), EC 5.1.3.1
   D-Ribulose 5-Phosphate ⇌ D-Xylulose 5-Phosphate  (cytosol)
   Genes: RPE or RPE

5. Transketolase (TKT1), EC 2.2.1.1
   D-Xylulose 5-Phosphate + Alpha-D-Ribose 5-Phosphate ⇌ Glyceraldehyde 3-Phosphate + Sedoheptulose 7-Phosphate  (cytosol)
   Genes: TKT or TKTL2 or TKTL1
   Note: SMP Two reactions for transketolase: TKT1 and TKT2

6. Transaldolase (TALA), EC 2.2.1.2
   Glyceraldehyde 3-Phosphate + Sedoheptulose 7-Phosphate ⇌ D-Fructose 6-Phosphate + D-Erythrose 4-Phosphate  (cytosol)
   Genes: TALDO1

7. Transketolase (TKT2), EC 2.2.1.1
   D-Xylulose 5-Phosphate + D-Erythrose 4-Phosphate ⇌ Glyceraldehyde 3-Phosphate + D-Fructose 6-Phosphate  (cytosol)
   Genes: TKT or TKTL2 or TKTL1
   Note: SMP Two reactions for transketolase: TKT1 and TKT2

8. Ribose-5-Phosphate Isomerase (RPI), EC 5.3.1.6
   Alpha-D-Ribose 5-Phosphate ⇌ D-Ribulose 5-Phosphate  (cytosol)
   Genes: RPIA

9. Glucose 6-Phosphate Dehydrogenase (G6PDH2c)
   3 NADP+ + 3 D-Glucose 6-Phosphate → 3 H+ + 3 NADPH + 3 6-Phospho-D-Glucono-1,5-Lactone  (cytosol)
   Genes: G6PD
   Evidence: PMID 4382012, 13575411
   Note: found in rats. HMP shunt reactions are cytosolic. Irreversible reaction, coefficient changed to 3

10. 6-Phosphogluconolactonase (PGLc), EC 3.1.1.31
   3 H2O + 3 6-Phospho-D-Glucono-1,5-Lactone → 3 H+ + 3 6-Phospho-D-Gluconate  (cytosol)
   Genes: PGLS
   Evidence: PMID 4382012, 13575411
   Note: coefficient changed to 3

11. Glucose 6-Phosphate Dehydrogenase (G6PDH2r), EC 1.1.1.49
   NADP+ + D-Glucose 6-Phosphate ⇌ H+ + NADPH + 6-Phospho-D-Glucono-1,5-Lactone  (cytosol)
   Genes: G6PD
   Note: JLR - a reversible reaction that is otherwise identical to ZWF

12. Hydrolysis of Glycylphenylalanine (GLYPHEHYc), EC 3.4.11.2, 3.4.13
   H2O + Glycyl-Phenylalanine ⇌ Glycine + L-Phenylalanine  (cytosol)
   Note: most probable reaction. added during gap filling.

13. Phosphopentomutase (PPM), EC 5.4.2.7
   Alpha-D-Ribose 1-Phosphate ⇌ Alpha-D-Ribose 5-Phosphate  (cytosol)
   Genes: PGM1 or PGM2

14. Phosphoribosylpyrophosphate Synthetase (PRPPS), EC 2.7.6.1
   ATP + Alpha-D-Ribose 5-Phosphate ⇌ H+ + AMP + 5-Phospho-Alpha-D-Ribose 1-Diphosphate  (cytosol)
   Genes: PRPS1L1 or PRPS1 or PRPS1L1 or PRPS2

15. Xylitol:NADP+ Oxidoreductase (HMR_4592), EC 1.1.1.21
   H+ + NADPH + Aldehydo-D-Xylose ⇌ NADP+ + Xylitol  (cytosol)
   Genes: AKR1B1 or AKR1B10

16. Xylitol:NAD Oxidoreductase Pentose And Glucuronate Interconversions (r0784), EC 1.1.1.15
   NAD+ + Xylitol ⇌ H+ + NADH + L-Xylulose  (cytosol)
   Evidence: PMID 13373783

Genes: G6PD, PGLS, RPE, PGM1, PGM2, PRPS1L1, PRPS1, PRPS2, RPIA, TALDO1, TKT, TKTL2, TKTL1, PGD, AKR1B1, AKR1B10